Pseudomonas_aeruginosa_BLD16_1_SEED_model (liaochen1988/Source_code_for_Pseudomonas_Metabolomics_Paper): Anthocyanin biosynthesis
Organism: Pseudomonas aeruginosa
6 reactions and 1 gene.
The model file names no subsystems; reactions are grouped by the subsystem or pathway that their identifiers have in BiGG, VMH, KEGG or MetaCyc, so a group may be only a fragment of its pathway.

reaction | equation | compartment | EC | gene rule | PMID
hydroxycinnamoyl CoA anthocyanidin 3 5 diglucoside 5 O glucoside 6 O hydroxycinnamoyltransferase | 4-Coumaroyl-CoA + Pelargonin <=> CoA + Pelargonidin 3-O-beta-D-glucoside 5-O-(6-coumaroyl-beta-D-glucoside) | cytosol_0 | 2.3.1.153 | fig|287.6642.peg.6595 | -
hydroxycinnamoyl CoA anthocyanidin 3 5 diglucoside 5 O glucoside 6 O hydroxycinnamoyltransferase | Caffeoyl-CoA + Cyanin <=> CoA + Cyanidin 3-glucoside 5-caffeoylglucoside | cytosol_0 | 2.3.1.153 | fig|287.6642.peg.6595 | -
hydroxycinnamoyl CoA anthocyanidin 3 5 diglucoside 5 O glucoside 6 O hydroxycinnamoyltransferase | Caffeoyl-CoA + Delphin <=> CoA + Delphinidin 3-glucoside 5-caffoyl-glucoside | cytosol_0 | 2.3.1.153 | fig|287.6642.peg.6595 | -
hydroxycinnamoyl CoA anthocyanidin 3 5 diglucoside 5 O glucoside 6 O hydroxycinnamoyltransferase | 4-Coumaroyl-CoA + Delphin <=> CoA + Delphinidin 3-O-beta-D-glucoside 5-O-(6-coumaroyl-beta-D-glucoside) | cytosol_0 | 2.3.1.153 | fig|287.6642.peg.6595 | -
hydroxycinnamoyl CoA anthocyanidin 3 5 diglucoside 5 O glucoside 6 O hydroxycinnamoyltransferase | Caffeoyl-CoA + Pelargonin <=> CoA + Pelargonidin 3-glucoside 5-caffeoylglucoside | cytosol_0 | 2.3.1.153 | fig|287.6642.peg.6595 | -
hydroxycinnamoyl CoA anthocyanidin 3 5 diglucoside 5 O glucoside 6 O hydroxycinnamoyltransferase | 4-Coumaroyl-CoA + Cyanin <=> CoA + Cyanidin 3-O-beta-D-glucoside 5-O-(6-coumaroyl-beta-D-glucoside) | cytosol_0 | 2.3.1.153 | fig|287.6642.peg.6595 | -